# Carbapenem biosynthesis - Rhodococcus sp. JS3073
KEGG pathway rhjs00332
Organism: Rhodococcus sp. JS3073 (Prokaryotes > Bacteria > Actinomycetota > Rhodococcus)
Genes are placed on KEGG's reference pathway by orthology. The organism may not use every step.
Only part of this genome's gene assignments is listed here.
Class: Metabolism > Biosynthesis of other secondary metabolites

[Reactions]
- L-Glutamate => L-Glutamyl 5-phosphate. ATP + L-Glutamate <=> ADP + L-Glutamyl 5-phosphate (R00239, EC 2.7.2.11). Catalysed by glutamate 5-kinase: proB (OYT95_32240).
